A KEGG organism pathway
Organism: Xanthomonas oryzae pv. oryzae MAFF 311018 (Prokaryotes > Bacteria > other Gammaproteobacteria > Xanthomonas)
Genes are placed on KEGG's reference pathway by orthology. The organism may not use every step.

Reactions:
* di-trans,poly-cis-Undecaprenyl diphosphate => di-trans,poly-cis-Undecaprenyl phosphate. di-trans,poly-cis-Undecaprenyl diphosphate + H2O <=> di-trans,poly-cis-Undecaprenyl phosphate + Orthophosphate (R05627, EC 3.6.1.27). Catalysed by undecaprenyl-diphosphatase: XOO4229; undecaprenyl-diphosphatase: XOO3468.

Name of this pathway: Teichoic acid biosynthesis - Xanthomonas oryzae pv. oryzae MAFF 311018
KEGG pathway xom00552
Class: Metabolism > Glycan biosynthesis and metabolism
